Membrane Lipid Metabolism in Caecibacter massiliensis Marseille P2974
Subsystem of EMBL GEMs Caecibacter massiliensis Marseille P2974, a genome-scale metabolic model of Caecibacter massiliensis Marseille P2974. It holds 30 reactions and 9 genes.
The model file names no subsystems; reactions are grouped by the subsystem or pathway that their identifiers have in BiGG, VMH, KEGG or MetaCyc, so a group may be only a fragment of its pathway.

1. Acetyl-CoA C-acyltransferase (decanoyl-CoA) (r), EC 2.3.1.9
   3-Oxododecanoyl-CoA + CoA => Acetyl-CoA + Decanoyl-CoA (n-C10:0CoA)  (cytosol)
   Genes: WP_059075873.1

2. Acetyl-CoA C-acetyltransferase, EC 2.3.1.9
   2 Acetyl-CoA <=> Acetoacetyl-CoA + CoA  (cytosol)
   Genes: WP_059075873.1

3. Acetyl-CoA C-acyltransferase (butanoyl-CoA) (r), EC 2.3.1.9
   Acetyl-CoA + Butanoyl-CoA <=> 3-Oxohexanoyl-CoA + CoA  (cytosol)
   Genes: WP_059075873.1

4. Acetyl-CoA C-acyltransferase (hexanoyl-CoA) (r), EC 2.3.1.9
   Acetyl-CoA + Hexanoyl-CoA (n-C6:0CoA) <=> 3-Oxooctanoyl-CoA + CoA  (cytosol)
   Genes: WP_059075873.1

5. Acetyl-CoA C-acyltransferase (octanoyl-CoA) (r), EC 2.3.1.9
   Acetyl-CoA + Octanoyl-CoA (n-C8:0CoA) <=> 3-Oxodecanoyl-CoA + CoA  (cytosol)
   Genes: WP_059075873.1

6. Acetyl-CoA C-acyltransferase (dodecanoyl-CoA) (r), EC 2.3.1.9
   Acetyl-CoA + Dodecanoyl-CoA (n-C12:0CoA) <=> 3-Oxotetradecanoyl-CoA + CoA  (cytosol)
   Genes: WP_059075873.1

7. 3-hydroxyacyl-CoA dehydrogenase (3-oxotetradecanoyl-CoA), EC 1.1.1.35
   3-Oxotetradecanoyl-CoA + H+ + NADH <=> (S)-3-Hydroxytetradecanoyl-CoA + NAD+  (cytosol)

8. 3-hydroxyacyl-CoA dehydratase (3-hydroxytetradecanoyl-CoA), EC 4.2.1.74
   (S)-3-Hydroxytetradecanoyl-CoA <=> H2O + Trans-Tetradec-2-enoyl-CoA  (cytosol)
   Genes: WP_059077295.1

9. 3-cis-2-trans-enoyl-CoA isomerase, EC 5.3.3.8
   Tetradecenoyl-CoA (n-C14:1CoA) <=> Trans-Tetradec-2-enoyl-CoA  (cytosol)
   Genes: WP_059077295.1

10. Acetyl-CoA C-acyltransferase (tetradecanoyl-CoA) (r), EC 2.3.1.9
   Acetyl-CoA + Tetradecanoyl-CoA (n-C14:0CoA) <=> 3-Oxohexadecanoyl-CoA + CoA  (cytosol)
   Genes: WP_059075873.1

11. Acetyl-CoA acyltransferase (hexadecanoyl-CoA), (r)
   3-Oxooctadecanoyl-CoA + CoA <=> Acetyl-CoA + Palmitoyl-CoA (n-C16:0CoA)  (cytosol)
   Genes: WP_059075873.1

12. Acetyl-CoA carboxylase, EC 6.4.1.2
   Acetyl-CoA + ATP + Bicarbonate => ADP + H+ + Malonyl-CoA + Phosphate  (cytosol)
   Genes: WP_059077430.1 and WP_075582298.1

13. Malonyl-CoA-ACP transacylase, EC 2.3.1.86
   Acyl carrier protein + Malonyl-CoA <=> CoA + Malonyl-[acyl-carrier protein]  (cytosol)
   Genes: WP_059076791.1 or (WP_059076791.1 and WP_059076793.1)

14. Beta-ketoacyl-ACP synthase, EC 2.3.1.86
   Acetyl-ACP + H+ + Malonyl-[acyl-carrier protein] => Acyl carrier protein + Acetoacetyl-ACP + CO2  (cytosol)
   Genes: WP_059076790.1 or WP_059076795.1

15. Acetyl-CoA ACP transacylase, EC 2.3.1.86
   Acyl carrier protein + Acetyl-CoA <=> Acetyl-ACP + CoA  (cytosol)
   Genes: WP_059076790.1 or WP_059076795.1 or (WP_059076790.1 and WP_059076793.1)

16. Beta-ketoacyl-ACP synthase (2), EC 2.3.1.180
   Acetyl-CoA + H+ + Malonyl-[acyl-carrier protein] => Acetoacetyl-ACP + CO2 + CoA  (cytosol)
   Genes: WP_059076790.1 or WP_059076795.1

17. Malonyl-ACP decarboxylase, EC 4.1.1.87
   H+ + Malonyl-[acyl-carrier protein] => Acetyl-ACP + CO2  (cytosol)
   Genes: WP_059076790.1 or WP_059076795.1

18. Acyl-CoA dehydrogenase (decanoyl-CoA), EC 1.3.99.3
   Decanoyl-CoA (n-C10:0CoA) + FAD <=> Trans-Dec-2-enoyl-CoA + FADH2  (cytosol)

19. 3-hydroxyacyl-CoA dehydratase (3-hydroxydecanoyl-CoA), EC 4.2.1.74
   (S)-3-Hydroxydecanoyl-CoA <=> Trans-Dec-2-enoyl-CoA + H2O  (cytosol)
   Genes: WP_059077295.1

20. Acyl-CoA dehydrogenase (butanoyl-CoA), EC 1.3.99.3
   Butanoyl-CoA + FAD <=> Crotonoyl-CoA + FADH2  (cytosol)

21. 3-hydroxyacyl-CoA dehydratase (3-hydroxybutanoyl-CoA), EC 4.2.1.55
   (S)-3-Hydroxybutanoyl-CoA <=> Crotonoyl-CoA + H2O  (cytosol)
   Genes: WP_059077295.1

22. Acyl-CoA dehydrogenase (hexanoyl-CoA), EC 1.3.99.3
   FAD + Hexanoyl-CoA (n-C6:0CoA) <=> FADH2 + Trans-Hex-2-enoyl-CoA  (cytosol)

23. 3-hydroxyacyl-CoA dehydratase (3-hydroxyhexanoyl-CoA), EC 4.2.1.74
   (S)-3-Hydroxyhexanoyl-CoA <=> H2O + Trans-Hex-2-enoyl-CoA  (cytosol)
   Genes: WP_059077295.1

24. Acyl-CoA dehydrogenase (dodecanoyl-CoA), EC 1.3.99.3
   Dodecanoyl-CoA (n-C12:0CoA) + FAD => Trans-Dodec-2-enoyl-CoA + FADH2  (cytosol)

25. 3-hydroxyacyl-CoA dehydratase (3-hydroxydodecanoyl-CoA), EC 4.2.1.74
   (S)-3-Hydroxydodecanoyl-CoA <=> Trans-Dodec-2-enoyl-CoA + H2O  (cytosol)
   Genes: WP_059077295.1

26. 3-cis-2-trans-enoyl-CoA isomerase, EC 5.3.3.8
   Hexadecenoyl-CoA (n-C16:1CoA) <=> Trans-Hexadec-2-enoyl-CoA  (cytosol)
   Genes: WP_059077295.1

27. 3-hydroxyacyl-CoA dehydratase (3-hydroxyhexadecanoyl-CoA), EC 4.2.1.74
   (S)-3-Hydroxyhexadecanoyl-CoA <=> H2O + Trans-Hexadec-2-enoyl-CoA  (cytosol)
   Genes: WP_059077295.1

28. 3-cis-2-trans-enoyl-CoA isomerase, EC 5.3.3.8
   Octadecenoyl-CoA (n-C18:1CoA) <=> Trans-Octadec-2-enoyl-CoA  (cytosol)
   Genes: WP_059077295.1

29. 3-hydroxyacyl-CoA dehydratase (3-hydroxyoctadecanoyl-CoA), EC 4.2.1.134
   (S)-3-Hydroxyoctadecanoyl-CoA <=> H2O + Trans-Octadec-2-enoyl-CoA  (cytosol)
   Genes: WP_059076771.1 or WP_059077295.1

30. 3-hydroxyacyl-CoA dehydrogenase (3-oxooctadecanoyl-CoA), peroxisomal, EC 1.1.1.35
   3-Oxooctadecanoyl-CoA + H+ + NADH <=> (S)-3-Hydroxyoctadecanoyl-CoA + NAD+  (cytosol)

Genes: WP_059075873.1, WP_059077430.1, WP_075582298.1, WP_059076790.1, WP_059076795.1, WP_059076793.1, WP_059077295.1, WP_059076771.1, WP_059076791.1